One subsystem of AGORA2 Klebsiella pneumoniae VAKPC252, a genome-scale metabolic model of Klebsiella pneumoniae VAKPC252, version 2.01: 18 reactions and 9 genes.
Reactions are grouped by the subsystem they have in other AGORA2 strains.

1. Hydrolysis of L-alanyl-L-aspartate, EC 3.4.11.23
   L-alanyl-L-aspartate + H2O <=> L-alanine + L-aspartate  (cytoplasm)
   Genes: HK40_RS23860 or WP_002904806.1 or HK40_RS08535 or HK40_RS11905 or HK40_RS03835 or HK40_RS02980 or HK40_RS19985 or WP_002913953.1 or HK40_RS13345 or HK40_RS19985
   MetaNetX MNXR63966

2. Hydrolysis of L-alanyl-L-glutamine, EC 3.4.11.23
   L-alanyl-L-glutamine + H2O <=> L-alanine + L-glutamine  (cytoplasm)
   Genes: HK40_RS08535 or WP_002904806.1 or HK40_RS23860 or HK40_RS11905 or HK40_RS03835 or HK40_RS02980 or HK40_RS19985 or HK40_RS13345 or WP_002913953.1 or HK40_RS19985
   MetaNetX MNXR63967

3. Hydrolysis of L-alanyl-L-glutamate, EC 3.4.11.23
   L-alanyl-L-glutamate + H2O <=> L-alanine + L-glutamate  (cytoplasm)
   Genes: HK40_RS08535 or WP_002904806.1 or HK40_RS23860 or HK40_RS11905 or HK40_RS03835 or HK40_RS02980 or HK40_RS19985 or HK40_RS13345 or WP_002913953.1 or HK40_RS19985
   MetaNetX MNXR46338

4. Hydrolysis of L-alanylglycine, EC 3.4.11.23
   L-alanylglycine + H2O <=> L-alanine + Glycine  (cytoplasm)
   Genes: HK40_RS23860 or WP_002904806.1 or HK40_RS08535 or HK40_RS11905 or HK40_RS03835 or HK40_RS02980 or HK40_RS19985 or WP_002913953.1 or HK40_RS13345 or HK40_RS19985
   MetaNetX MNXR63968

5. Hydrolysis of L-alanyl-L-histidine, EC 3.4.11.23
   L-alanyl-L-histidine + H2O <=> L-alanine + L-histidine  (cytoplasm)
   Genes: HK40_RS23860 or HK40_RS08535 or WP_002904806.1 or HK40_RS11905 or HK40_RS03835 or HK40_RS02980 or HK40_RS19985 or HK40_RS13345 or WP_002913953.1 or HK40_RS19985
   MetaNetX MNXR63969

6. Hydrolysis of L-alanyl-L-leucine, EC 3.4.11.23
   L-alanyl-L-leucine + H2O <=> L-alanine + L-leucine  (cytoplasm)
   Genes: HK40_RS08535 or WP_002904806.1 or HK40_RS23860 or HK40_RS11905 or HK40_RS03835 or HK40_RS02980 or HK40_RS19985 or HK40_RS13345 or WP_002913953.1 or HK40_RS19985
   MetaNetX MNXR14387

7. Hydrolysis of L-alanyl-L-threonine, EC 3.4.11.23
   L-alanyl-L-threonine + H2O <=> L-alanine + L-threonine  (cytoplasm)
   Genes: HK40_RS23860 or HK40_RS08535 or WP_002904806.1 or HK40_RS11905 or HK40_RS03835 or HK40_RS02980 or HK40_RS19985 or WP_002913953.1 or HK40_RS13345 or HK40_RS19985
   MetaNetX MNXR80879

8. Hydrolysis of L-methionyl-L-alanine, EC 3.4.11.23
   H2O + L-methionyl-L-alanine <=> L-alanine + L-methionine  (cytoplasm)
   Genes: HK40_RS08535 or WP_002904806.1 or HK40_RS23860 or HK40_RS11905 or HK40_RS03835 or HK40_RS02980 or HK40_RS19985 or WP_002913953.1 or HK40_RS13345 or HK40_RS19985
   MetaNetX MNXR80876

9. Hydrolysis of Glycyl-L-methionine, EC 3.4.11.23
   Glycyl-L-methionine + H2O <=> Glycine + L-methionine  (cytoplasm)
   Genes: HK40_RS08535 or WP_002904806.1 or HK40_RS23860 or HK40_RS11905 or HK40_RS03835 or HK40_RS02980 or HK40_RS19985 or HK40_RS13345 or WP_002913953.1 or HK40_RS19985
   MetaNetX MNXR63965

10. Hydrolysis of Glycyl-L-asparagine, EC 3.4.11.23
   Glycyl-L-asparagine + H2O <=> L-asparagine + Glycine  (cytoplasm)
   Genes: WP_002904806.1 or HK40_RS08535 or HK40_RS23860 or HK40_RS11905 or HK40_RS03835 or HK40_RS02980 or HK40_RS19985 or WP_002913953.1 or HK40_RS13345 or HK40_RS19985
   MetaNetX MNXR63971

11. Hydrolysis of Glycyl-L-aspartate, EC 3.4.11.23
   Glycyl-L-aspartate + H2O <=> L-aspartate + Glycine  (cytoplasm)
   Genes: HK40_RS23860 or HK40_RS08535 or WP_002904806.1 or HK40_RS11905 or HK40_RS03835 or HK40_RS02980 or HK40_RS19985 or WP_002913953.1 or HK40_RS13345 or HK40_RS19985
   MetaNetX MNXR63975

12. Hydrolysis of Glycyl-L-glutamine, EC 3.4.11.23
   Glycyl-L-glutamine + H2O <=> L-glutamine + Glycine  (cytoplasm)
   Genes: HK40_RS23860 or WP_002904806.1 or HK40_RS08535 or HK40_RS11905 or HK40_RS03835 or HK40_RS02980 or HK40_RS19985 or HK40_RS13345 or WP_002913953.1 or HK40_RS19985
   MetaNetX MNXR63972

13. Hydrolysis of Glycyl-L-glutamate, EC 3.4.11.23
   Glycyl-L-glutamate + H2O <=> L-glutamate + Glycine  (cytoplasm)
   Genes: HK40_RS08535 or WP_002904806.1 or HK40_RS23860 or HK40_RS11905 or HK40_RS03835 or HK40_RS02980 or HK40_RS19985 or WP_002913953.1 or HK40_RS13345 or HK40_RS19985
   MetaNetX MNXR63973

14. Hydrolysis of Glycylleucine, EC 3.4.11.2
   Glycylleucine + H2O <=> Glycine + L-leucine  (cytoplasm)
   Genes: HK40_RS08535 or WP_002904806.1 or HK40_RS23860 or HK40_RS11905 or HK40_RS03835 or HK40_RS02980 or HK40_RS19985 or WP_002913953.1 or HK40_RS13345 or HK40_RS19985
   MetaNetX MNXR100349

15. Hydrolysis of Glycylphenylalanine, EC 3.4.11.2
   Glycylphenylalanine + H2O <=> Glycine + L-phenylalanine  (cytoplasm)
   Genes: HK40_RS23860 or HK40_RS08535 or WP_002904806.1 or HK40_RS11905 or HK40_RS03835 or HK40_RS02980 or HK40_RS19985 or WP_002913953.1 or HK40_RS13345 or HK40_RS19985
   MetaNetX MNXR100357

16. Hydrolysis of Prolylglycine, EC 3.4.13.18
   Glycylproline + H2O <=> Glycine + L-proline  (cytoplasm)
   Genes: HK40_RS08535 or WP_002904806.1 or HK40_RS23860 or HK40_RS11905 or HK40_RS03835 or HK40_RS02980 or HK40_RS19985 or HK40_RS13345 or WP_002913953.1 or HK40_RS19985
   MetaNetX MNXR100360

17. Hydrolysis of Glycyl-L-tyrosine, EC 3.4.11.23
   Glycyl-L-tyrosine + H2O <=> Glycine + L-tyrosine  (cytoplasm)
   Genes: WP_002904806.1 or HK40_RS08535 or HK40_RS23860 or HK40_RS11905 or HK40_RS03835 or HK40_RS02980 or HK40_RS19985 or HK40_RS13345 or WP_002913953.1 or HK40_RS19985
   MetaNetX MNXR29607

18. Gly-Cys aminopeptidase
   Gly-Cys + H2O => L-cysteine + Glycine  (cytoplasm)
   Genes: WP_002904806.1 or HK40_RS08535 or HK40_RS23860 or HK40_RS11905 or HK40_RS03835 or HK40_RS02980 or HK40_RS19985 or WP_002913953.1 or HK40_RS13345 or HK40_RS19985
   MetaNetX MNXR29604

Subsystem: Peptide metabolism